Abiotrophia defectiva ATCC 49176 (MrKort/sbml-glpk_converter): Thiamine metabolism
Organism: Abiotrophia defectiva ATCC 49176
6 reactions and 7 genes.

reaction | equation | compartment | EC | gene rule | PMID
hydroxyethylthiazole kinase | ATP + 4-Methyl-5-(2-hydroxyethyl)-thiazole => H+ + ADP + 4-Methyl-5-(2-phosphoethyl)-thiazole | cytosol | 2.7.1.50 | 592010.4.peg.207 | -
thiamine-phosphate diphosphorylase | H+ + 4-Methyl-5-(2-phosphoethyl)-thiazole + 2-Methyl-4-amino-5-hydroxymethylpyrimidine diphosphate => Diphosphate + Thiamin monophosphate | cytosol | 2.5.1.3 | 592010.4.peg.208 | -
hydroxymethylpyrimidine kinase (ATP) | ATP + 4-Amino-5-hydroxymethyl-2-methylpyrimidine => H+ + ADP + 4-Amino-2-methyl-5-phosphomethylpyrimidine | cytosol | 2.7.1.49 | 592010.4.peg.210 | -
phosphomethylpyrimidine kinase | ATP + 4-Amino-2-methyl-5-phosphomethylpyrimidine => ADP + 2-Methyl-4-amino-5-hydroxymethylpyrimidine diphosphate | cytosol | 2.7.4.7 | 592010.4.peg.210 | -
thiazole phosphate synthesis | ATP + L-cysteine + 1-deoxy-D-xylulose 5-phosphate + L-tyrosine => H+ + H2O + CO2 + AMP + Diphosphate + L-alanine + 4-Methyl-5-(2-phosphoethyl)-thiazole + 4-Hydroxy-benzyl alcohol | cytosol | - | unknown genes and (592010.4.peg.337 or 592010.4.peg.539 or 592010.4.peg.2762) and unknown genes | -
Thiamin pyrophosphokinase (EC 2.7.6.2) | ATP + Thiamin => H+ + AMP + Thiamine diphosphate | cytosol | 4.2.3.1 | 592010.4.peg.1454 | -